Xylene degradation in Streptococcus pyogenes Alab49
Subsystem of 487215.4 (emmamglass/PATHGENN), a genome-scale metabolic model of Streptococcus pyogenes Alab49. It holds 3 reactions and 3 genes.
The model file names no subsystems; reactions are grouped by the subsystem or pathway that their identifiers have in BiGG, VMH, KEGG or MetaCyc, so a group may be only a fragment of its pathway.
The model names genes by KEGG entries, such as spy:SPy_1139. These are probably homologs, not this organism's own genes.

1. 2-Hydroxy-5-Methyl-Cis,Cis-Muconate 2-Oxo-5-Methyl-Cis-Muconate Isomerase, EC 5.3.2.-
   2-Hydroxy-5-methyl-cis,cis-muconate <=> 2-Oxo-5-methyl-cis-muconate  (cytosol)
   Genes: spy:SPy_1139

2. 4-Methylcatechol:oxygen 2,3-oxidoreductase(decyclizing), EC 1.13.11.2
   4-Methylcatechol + O2 => 2-Hydroxy-5-methyl-cis,cis-muconic semialdehyde + H+  (cytosol)
   Genes: too:C7K38_03785 or spg:SpyM3_1789

3. 3-Methylcatechol:oxygen 2,3-oxidoreductase(decyclizing), EC 1.13.11.2
   3-Methylcatechol + O2 => 2-Hydroxy-6-oxo-hept-2,4-dienoate + H+  (cytosol)
   Genes: too:C7K38_03785 or spg:SpyM3_1789

Genes: spy:SPy_1139, too:C7K38_03785, spg:SpyM3_1789